ecoli_k12_genome (kshitijtandon/fisabio-gapseq-workshop): UDP-alpha-D-galactose biosynthesis
Organism: an organism or community that the file does not name
3 reactions and 1 gene.

reaction | equation | compartment | EC | gene rule | PMID
rxn00214_c0: UDPglucose 4-epimerase | UDP-glucose <-> UDP-galactose | cytosol | 5.1.3.2 | NP_415280.3 | -
rxn00295_c0: UDP-N-acetyl-D-glucosamine 4-epimerase | UDP-N-acetylglucosamine <-> UDP-N-acetyl-D-galactosamine | cytosol | 5.1.3.2 | NP_415280.3 | -
rxn02138_c0: dTDPglucose 4-epimerase | dTDPglucose <-> dTDP-galactose | cytosol | 5.1.3.2 | NP_415280.3 | -